Porphyrin and chlorophyll metabolism in Ruminococcaceae bacterium CPB6
Subsystem of 1572656.0 (lanl/friendlyNets), a genome-scale metabolic model of Ruminococcaceae bacterium CPB6. It holds 14 reactions and 2 genes.
The model file names no subsystems; reactions are grouped by the subsystem or pathway that their identifiers have in BiGG, VMH, KEGG or MetaCyc, so a group may be only a fragment of its pathway.

1. L-Glutamate:tRNA(Glu) ligase (AMP-forming) (rxn06937_c0), EC 6.1.1.17, 6.1.1.24
   tRNA-Glu + ATP + L-Glutamate => L-Glutamyl-tRNA-Glu + PPi + AMP + H+  (cytosol)
   Genes: WP_086035925.1 or WP_086035925.1

2. 5-aminolevulinate hydro-lyase (adding 5-aminolevulinate and cyclizing; porphobilinogen-forming) (rxn00029_c0), EC 4.2.1.24
   2 5-Aminolevulinate => 2 H2O + H+ + Porphobilinogen  (cytosol)

3. porphobilinogen:(4-[2-carboxyethyl]-3-[carboxymethyl]pyrrol-2-yl)methyltransferase (hydrolysing) (rxn00060_c0), EC 2.5.1.61, 4.3.1.8
   4 Porphobilinogen + H2O => Hydroxymethylbilane + 4 NH3  (cytosol)

4. Hydroxymethylbilane hydro-lyase(cyclizing) (rxn02264_c0), EC 4.2.1.75
   Hydroxymethylbilane => UroporphyrinogenIII + H2O  (cytosol)

5. S-Adenosyl-L-methionine:uroporphyrin-III C-methyltransferase (rxn02287_c0), EC 2.1.1.107
   2 S-Adenosyl-L-methionine + UroporphyrinogenIII => 2 S-Adenosyl-homocysteine + H+ + Precorrin 2  (cytosol)

6. S-Adenosyl-L-methionine:uroporphyrin-III C-methyltransferase (rxn02774_c0), EC 1.3.1.76
   Precorrin 2 + NAD => Sirohydrochlorin + NADH + 2 H+  (cytosol)

7. S-Adenosyl-L-methionine:uroporphyrin-III C-methyltransferase (rxn02056_c0), EC 4.99.1.4
   Sirohydrochlorin + Fe2+ => 2 H+ + Siroheme  (cytosol)

8. ATP:cobinamide Cobeta-adenosyltransferase (rxn05029_c0), EC 2.5.1.17
   ATP + H+ + Cobinamide => Triphosphate + Adenosyl cobinamide  (cytosol)

9. Adenosyl cobinamide kinase (rxn03536_c0), EC 2.7.1.156
   Adenosyl cobinamide + ATP => Adenosyl cobinamide phosphate + ADP + H+  (cytosol)

10. Adenosyl cobinamide phosphate guanyltransferase (rxn03537_c0), EC 2.7.7.62
   GTP + Adenosyl cobinamide phosphate => Adenosylcobinamide-GDP + PPi + H+  (cytosol)

11. Adenosylcobalamin 5'-phosphate synthase (rxn03538_c0), EC 2.7.8.26
   alpha-Ribazole + Adenosylcobinamide-GDP => H+ + GMP + Calomide  (cytosol)

12. Nicotinate-nucleotide:dimethylbenzimidazole phospho-D-ribosyltransferase (rxn02897_c0), EC 2.4.2.21
   Nicotinate ribonucleotide + Dimethylbenzimidazole => H+ + Niacin + alpha-Ribazole 5'-phosphate  (cytosol)

13. alpha-ribazole 5-phosphate phosphatase (rxn03150_c0), EC 3.1.3.73
   alpha-Ribazole 5'-phosphate + H2O => alpha-Ribazole + Phosphate  (cytosol)
   Genes: WP_086036569.1

14. 7(1)-hydroxychlorophyll-a:NADP+ oxidoreductase (rxn15940_c0), EC 1.1.1.294
   7(1)-Hydroxychlorophyll a + NADP => Chlorophyll b + NADPH + H+  (cytosol)